One subsystem of AGORA2 Enterococcus faecalis B3053, a genome-scale metabolic model of Enterococcus faecalis B3053, version 2.01: 11 reactions and 9 genes.

1. D-Fructose 1-Phosphate D-Glyceraldehyde-3-Phosphate-Lyase, EC 4.1.2.13
   D-Fructose 1-phosphate <-> Dihydroxyacetone phosphate + D-Glyceraldehyde  (cytosol)
   Genes: SAQ_RS11760
   Rhea 30854; KEGG R02568; MetaNetX MNXR99460

2. Rhamnulose-1-phosphate aldolase, EC 4.1.2.19
   L-Rhamnulose 1-phosphate <-> Dihydroxyacetone phosphate + (S)-lactaldehyde  (cytosol)
   Genes: SAQ_RS08205
   MetaNetX MNXR84117

3. Hexokinase (D-Mannose:ATP), EC 2.7.1.1, 2.7.1.7
   ATP + D-Mannose -> ADP + H+ + D-Mannose 6-phosphate  (cytosol)
   Rhea 11031; KEGG R01326; MetaNetX MNXR95795

4. Mannose-6-Phosphate Isomerase, EC 5.3.1.8
   D-Mannose 6-phosphate <-> D-Fructose 6-phosphate  (cytosol)
   Genes: SAQ_RS18140
   KEGG R01819; MetaNetX MNXR101382

5. mannitol-1-phosphate 5-dehydrogenase, EC 1.1.1.17
   D-Mannitol 1-phosphate + NAD+ <-> D-Fructose 6-phosphate + H+ + NADH  (cytosol)
   Genes: SAQ_RS08100
   MetaNetX MNXR83262

6. sorbitol-6-phosphate dehydrogenase, EC 1.1.1.140
   NAD+ + D-Sorbitol 6-phosphate <-> D-Fructose 6-phosphate + H+ + NADH  (cytosol)
   Genes: SAQ_RS04145
   MetaNetX MNXR84172

7. Phosphomannomutase, EC 5.4.2.8
   D-Mannose 1-phosphate <-> D-Mannose 6-phosphate  (cytosol)
   Genes: SAQ_RS17530
   Rhea 11143; KEGG R01818; MetaNetX MNXR101729

8. L-rhamnose isomerase, EC 5.3.1.14
   L-Rhamnose <-> L-Rhamnulose  (cytosol)
   Genes: SAQ_RS08200
   MetaNetX MNXR4630

9. rhamnulokinase, EC 2.7.1.5
   ATP + L-Rhamnulose -> ADP + H+ + L-Rhamnulose 1-phosphate  (cytosol)
   Genes: SAQ_RS08195
   MetaNetX MNXR4631

10. xylose isomerase, EC 5.3.1.5
   D-glucose <-> D-Fructose  (cytosol)
   Genes: SAQ_RS08760
   MetaNetX MNXR93649

11. Hexokinase (D-Fructose:ATP), EC 2.7.1.1, 2.7.1.4
   ATP + D-Fructose -> ADP + D-Fructose 6-phosphate + H+  (cytosol)
   KEGG R00867; MetaNetX MNXR100614

Subsystem: Fructose and mannose metabolism